SRR9274897.asm1 (Gibbons-Lab/2021_microbiome_course_data): Threonine and Lysine Metabolism
Organism: an organism or community that the file does not name
17 reactions and 22 genes.
The model file names no subsystems; reactions are grouped by the subsystem or pathway that their identifiers have in BiGG, VMH, KEGG or MetaCyc, so a group may be only a fragment of its pathway.

1. Aminopropanol dehydrogenase reversible (APPLDHr), EC 1.1.1.75, 2.3.1.37
   Aminoacetone + H+ + Nicotinamide adenine dinucleotide - reduced <-> 1-Aminopropan-2-ol + Nicotinamide adenine dinucleotide  (cytosol)
   Rhea 16517, 16518; KEGG R03759; MetaNetX MNXR95894

2. Aspartate kinase (ASPK), EC 2.7.2.4
   L-Aspartate + ATP <-> 4-Phospho-L-aspartate + ADP  (cytosol)
   Genes: k141_56_34 or k141_5_13 or k141_75_18
   Rhea 23776, 23777; KEGG R00480; MetaNetX MNXR96085

3. Aspartate-semialdehyde dehydrogenase (ASAD), EC 1.2.1.11
   L-Aspartate 4-semialdehyde + Nicotinamide adenine dinucleotide phosphate + Phosphate <-> 4-Phospho-L-aspartate + H+ + Nicotinamide adenine dinucleotide phosphate - reduced  (cytosol)
   Genes: k141_52_122
   Rhea 24284, 24285; KEGG R02291; MetaNetX MNXR96039

4. L-allo-threonine dehydrogenase (ATHRDHr), EC 1.1.1.381
   L-Allo-threonine + Nicotinamide adenine dinucleotide phosphate <-> L-2-Amino-3-oxobutanoate + H+ + Nicotinamide adenine dinucleotide phosphate - reduced  (cytosol)
   Genes: k141_172_1
   Rhea 30055, 30056; KEGG R10851; MetaNetX MNXR96121

5. Homoserine dehydrogenase (NADPH) (HSDy), EC 1.1.1.3
   L-Homoserine + Nicotinamide adenine dinucleotide phosphate <-> L-Aspartate 4-semialdehyde + H+ + Nicotinamide adenine dinucleotide phosphate - reduced  (cytosol)
   Genes: k141_75_18
   Rhea 15761, 15762; KEGG R01775; MetaNetX MNXR100734

6. Dihydrodipicolinate synthase (DHDPS)
   L-Aspartate 4-semialdehyde + Pyruvate -> 2,3-Dihydrodipicolinate + 2 H2O + H+  (cytosol)
   Genes: k141_122_31
   Rhea 14845, 14846; MetaNetX MNXR125801

7. Dihydrodipicolinate reductase (NADPH) (DHDPRy), EC 1.3.1.26
   2,3-Dihydrodipicolinate + H+ + Nicotinamide adenine dinucleotide phosphate - reduced -> Nicotinamide adenine dinucleotide phosphate + 2,3,4,5-Tetrahydrodipicolinate  (cytosol)
   Genes: k141_170_77
   MetaNetX MNXR134418

8. Tetrahydrodipicolinate succinylase (THDPS), EC 2.3.1.117
   H2O + Succinyl-CoA + 2,3,4,5-Tetrahydrodipicolinate -> Coenzyme A + N-Succinyl-2-L-amino-6-oxoheptanedioate  (cytosol)
   Genes: k141_172_54
   Rhea 17325, 17326; KEGG R04365; MetaNetX MNXR104806

9. Succinyldiaminopimelate transaminase (SDPTA), EC 2.6.1.17
   2-Oxoglutarate + N-Succinyl-LL-2,6-diaminoheptanedioate <-> L-Glutamate + N-Succinyl-2-L-amino-6-oxoheptanedioate  (cytosol)
   Genes: k141_124_12 or k141_170_116 or k141_172_8 or k141_173_21 or k141_53_31
   Rhea 11960, 11961; KEGG R04475; MetaNetX MNXR104301

10. Phospho-L-threonine phosphatase (periplasmic) (PTHRpp), EC 3.1.3
   H2O + L-Threonine O-3-phosphate -> Phosphate + L-Threonine  (periplasm)
   Genes: k141_173_34
   Rhea 30579, 30580; MetaNetX MNXR103332

11. Succinyl-diaminopimelate desuccinylase (SDPDS), EC 3.5.1.18
   H2O + N-Succinyl-LL-2,6-diaminoheptanedioate -> LL-2,6-Diaminoheptanedioate + Succinate  (cytosol)
   Genes: k141_139_102
   Rhea 22608, 22609; KEGG R02734; MetaNetX MNXR104300

12. Diaminopimelate epimerase (DAPE), EC 5.1.1.7
   LL-2,6-Diaminoheptanedioate <-> Meso-2,6-Diaminoheptanedioate  (cytosol)
   Genes: k141_168_23
   Rhea 15393, 15394; KEGG R02735; MetaNetX MNXR97143

13. Diaminopimelate decarboxylase (DAPDC), EC 4.1.1.20
   Meso-2,6-Diaminoheptanedioate + H+ -> CO2 + L-Lysine  (cytosol)
   Genes: k141_56_36
   Rhea 15101, 15102; KEGG R00451; MetaNetX MNXR97141

14. Lysine decarboxylase (LYSDC), EC 4.1.1.18
   H+ + L-Lysine -> 1,5-Diaminopentane + CO2  (cytosol)
   Genes: k141_159_9
   Rhea 22352, 22353; KEGG R00462; MetaNetX MNXR101256

15. L-allo-Threonine Aldolase (THRA2)
   L-Allo-threonine -> Acetaldehyde + Glycine  (cytosol)
   Genes: k141_49_63 or k141_80_18

16. Threonine synthase (THRS), EC 4.2.3.1
   H2O + O-Phospho-L-homoserine -> Phosphate + L-Threonine  (cytosol)
   Genes: k141_75_20
   Rhea 10840, 10841; KEGG R01466; MetaNetX MNXR104846

17. Threonine aldolase (THRA), EC 4.1.2.48, 4.1.2.5
   L-Threonine -> Acetaldehyde + Glycine  (cytosol)
   Genes: k141_49_63 or k141_80_18 or k141_92_87
   Rhea 19625, 19626; KEGG R00751; MetaNetX MNXR104833

Genes: k141_52_122, k141_56_34, k141_5_13, k141_75_18, k141_172_1, k141_56_36, k141_168_23, k141_170_77, k141_122_31, k141_159_9, k141_173_34, k141_139_102, k141_124_12, k141_170_116, k141_172_8, k141_173_21, k141_53_31, k141_172_54, k141_49_63, k141_80_18, k141_92_87, k141_75_20